iAK888 (pwendering/respiration_modelling): Biosynthesis of unsaturated fatty acids
Organism: an organism or community that the file does not name
4 reactions and 4 genes.

reaction | equation | compartment | EC | gene rule | PMID
Ar0467: delta 9 acyl-lipid desaturase (nadph) | H+ + NADPH + O2 + Octadecanoyl-ACP-(n-C18:0ACP) => 2 H2O + NADP+ + cis-octadec-11-enoyl-[acyl-carrier-protein]-(n-C18:1(9)) | cytoplasm | 1.14.19.1 | SPLC1_S410050 | -
Ar0469: delta 12 acyl-lipid desaturase (nadph) | 2 H+ + NADPH + O2 + cis-octadec-11-enoyl-[acyl-carrier-protein]-(n-C18:1(9)) => 2 H2O + NADP+ + linoleic-ACP | cytoplasm | 1.14.19.- | SPLC1_S203780 or SPLC1_S103180 | -
Ar0470: delta 6 acyl-lipid desaturase (nadph) | H+ + NADPH + O2 + linoleic-ACP => 2 H2O + NADP+ + g-linolenic-ACP | cytoplasm | 1.14.19.3 | SPLC1_S411740 | -
Ar0468: delta 9 acyl-lipid desaturase (palmACP) | H+ + NADPH + O2 + Palmitoyl-ACP-(n-C16:0ACP) => 2 H2O + NADP+ + cis-hexadec-9-enoyl-[acyl-carrier-protein]-(n-C16:1) | cytoplasm | 1.14.19.1 | SPLC1_S410050 | -

Genes: SPLC1_S410050, SPLC1_S203780, SPLC1_S103180, SPLC1_S411740